1262742.0 (lanl/friendlyNets): L-methionine biosynthesis I
Organism: Bacteroides sp. CAG:545
3 reactions.
The model file names no subsystems; reactions are grouped by the subsystem or pathway that their identifiers have in BiGG, VMH, KEGG or MetaCyc, so a group may be only a fragment of its pathway.

- (2R)-2-azaniumyl-4-{[(2R)-2-azaniumyl-2-carboxylatoethyl]sulfanyl}butanoate -> Homocysteine + Dehydroalanine in the cytosol. rxn42332_c0, no gene assigned.
- Dehydroalanine -> 2-iminiopropanoate in the cytosol. rxn41492_c0, no gene assigned.
- H2O + 2-iminiopropanoate -> NH3 + Pyruvate in the cytosol. rxn44493_c0, no gene assigned.